Comamonas testosteroni S28 (Dengtongchu/Genome-metabolic-model): Aromatic Compounds Degradation, Phenylacetyl CoA Catabolom
Organism: Comamonas testosteroni
3 reactions and 1 gene.
The model file names no subsystems; reactions are grouped by the subsystem or pathway that their identifiers have in BiGG, VMH, KEGG or MetaCyc, so a group may be only a fragment of its pathway.

1. Cytochrome c reductase  pqq dependent (CYO4pp)
   2 Ferricytochrome c C42H52FeN8O6S2 [cytosol] + Reduced pyrroloquinoline-quinone [periplasm] -> 2 Ferrocytochrome c C42H53FeN8O6S2 [cytosol] + Pyrroloquinoline-quinone [periplasm]

2. Glycol dehydrogenase  forward rxn  ethanol   acetaldehyde (GLYCOLDHpp)
   Glycol + Pyrroloquinoline-quinone + H+ -> Glycolaldehyde + Reduced pyrroloquinoline-quinone  (periplasm)
   Genes: NODE_3_length_556837_cov_78_686159_64

3. PhenylethylalcoholPQQ oxidoreductase (PEAOpp)
   Phenylethyl alcohol + Pyrroloquinoline-quinone + H+ -> Phenylacetaldehyde + Reduced pyrroloquinoline-quinone  (periplasm)
   Genes: NODE_3_length_556837_cov_78_686159_64